Nitrogen Metabolism in an organism or community that the file does not name
Subsystem of target_model_Cluster05_otherks_nrps_t1pks (kaist-sbml/gem), a genome-scale metabolic model of an organism or community that the file does not name. It holds 5 reactions and 19 genes.

- H2O + Allantoin → Allantoate + H+ in the cytoplasm. allantoinase (EC 3.5.2.5), encoded by SAP1_RS10545 or SAP1_RS10310 or SAP1_RS35375.
- Allantoate + H2O → (-)-Ureidoglycolate + Urea in the cytoplasm. allantoicase, encoded by SAP1_RS10540.
- Nicotinamide adenine dinucleotide - reduced + 2 O2 + 2 Nitric oxide → Nicotinamide adenine dinucleotide + H+ + 2 Nitrate in the cytoplasm. nitric oxide dioxygenase (EC 1.14.12.17), encoded by SAP1_RS30755.
- Menaquinol 9 [cytoplasm] + 2 H+ [cytoplasm] + Nitrate [cytoplasm] → 2 H+ [extracellular] + Nitrite [cytoplasm] + Menaquinone 9 [cytoplasm] + H2O [cytoplasm]. Nitrate reductase (menaquinol-9), encoded by (SCO0216 and SCO0217 and SCO0218 and SCO0219) or (SCO4947 and SCO4948 and SCO4949 and SCO4950) or (SCO6532 and SCO6533 and SCO6534 and SCO6535) or SAP1_RS09705 or SAP1_RS12220.
- 2 O2 + Nicotinamide adenine dinucleotide phosphate - reduced + 2 Nitric oxide → H+ + 2 Nitrate + Nicotinamide adenine dinucleotide phosphate in the cytoplasm. nitric oxide dioxygenase (EC 1.14.12.17), encoded by SAP1_RS30755.

Genes: SAP1_RS10540, SAP1_RS10545, SAP1_RS10310, SAP1_RS35375, SCO0216, SCO0217, SCO0218, SCO0219, SCO4947, SCO4948, SCO4949, SCO4950, SCO6532, SCO6533, SCO6534, SCO6535, SAP1_RS09705, SAP1_RS12220, SAP1_RS30755